Aminoacyl-tRNA biosynthesis - Lactobacillus sp. IBH004
KEGG pathway lach00970
Organism: Lactobacillus sp. IBH004 (Prokaryotes > Bacteria > Bacilli > Lactobacillus)
Projected from a reference pathway through KEGG orthologs, so not all of it need apply to this organism.
Only part of this genome's gene assignments is listed here.
Class: Genetic Information Processing > Translation

Reactions
  L-Tyrosine => L-Tyrosyl-tRNA(Tyr). ATP + L-Tyrosine + tRNA(Tyr) <=> AMP + Diphosphate + L-Tyrosyl-tRNA(Tyr) (R02918, EC 6.1.1.1). Catalysed by tyrosyl-tRNA synthetase: tyrS (LDX54_03445).
  L-Alanine => L-Alanyl-tRNA. ATP + L-Alanine + tRNA(Ala) <=> AMP + Diphosphate + L-Alanyl-tRNA (R03038, EC 6.1.1.7). Catalysed by alanyl-tRNA synthetase: alaS (LDX54_09210).
  L-Arginine => L-Arginyl-tRNA(Arg). ATP + L-Arginine + tRNA(Arg) <=> AMP + Diphosphate + L-Arginyl-tRNA(Arg) (R03646, EC 6.1.1.19). Catalysed by arginyl-tRNA synthetase: argS (LDX54_04985).
  L-Asparagine => L-Asparaginyl-tRNA(Asn). ATP + L-Asparagine + tRNA(Asn) <=> AMP + Diphosphate + L-Asparaginyl-tRNA(Asn) (R03648, EC 6.1.1.22). Catalysed by asparaginyl-tRNA synthetase: asnS (LDX54_06480).
  L-Asparaginyl-tRNA(Asn) => L-Aspartyl-tRNA(Asn). L-Asparaginyl-tRNA(Asn) + L-Glutamate + Orthophosphate + ADP <=> L-Aspartyl-tRNA(Asn) + L-Glutamine + ATP + H2O (R04212, EC 6.3.5.6). Catalysed by aspartyl-tRNA(Asn)/glutamyl-tRNA(Gln) amidotransferase subunit A: gatA (LDX54_08305); aspartyl-tRNA(Asn)/glutamyl-tRNA(Gln) amidotransferase subunit B: gatB (LDX54_08300); aspartyl-tRNA(Asn)/glutamyl-tRNA(Gln) amidotransferase subunit C: gatC (LDX54_08310).
  L-Cysteine => L-Cysteinyl-tRNA(Cys). ATP + L-Cysteine + tRNA(Cys) <=> AMP + Diphosphate + L-Cysteinyl-tRNA(Cys) (R03650, EC 6.1.1.16). Catalysed by cysteinyl-tRNA synthetase: cysS (LDX54_04545).
  L-Glutamate => L-Glutamyl-tRNA(Gln). ATP + L-Glutamate + tRNA(Gln) <=> AMP + Diphosphate + L-Glutamyl-tRNA(Gln) (R03651, EC 6.1.1.24). Catalysed by nondiscriminating glutamyl-tRNA synthetase: gltX (LDX54_04540).
  Glutaminyl-tRNA => L-Glutamyl-tRNA(Gln). Glutaminyl-tRNA + L-Glutamate + Orthophosphate + ADP <=> L-Glutamyl-tRNA(Gln) + L-Glutamine + ATP + H2O (R03905, EC 6.3.5.7). Catalysed by aspartyl-tRNA(Asn)/glutamyl-tRNA(Gln) amidotransferase subunit A: gatA; aspartyl-tRNA(Asn)/glutamyl-tRNA(Gln) amidotransferase subunit B: gatB; aspartyl-tRNA(Asn)/glutamyl-tRNA(Gln) amidotransferase subunit C: gatC.
  Glycine => Glycyl-tRNA(Gly). ATP + Glycine + tRNA(Gly) <=> AMP + Diphosphate + Glycyl-tRNA(Gly) (R03654, EC 6.1.1.14). Catalysed by glycyl-tRNA synthetase alpha chain: glyQ (LDX54_06310); glycyl-tRNA synthetase beta chain: glyS (LDX54_06315).
  L-Histidine => L-Histidyl-tRNA(His). ATP + L-Histidine + tRNA(His) <=> AMP + Diphosphate + L-Histidyl-tRNA(His) (R03655, EC 6.1.1.21). Catalysed by histidyl-tRNA synthetase: hisS (LDX54_06190).
  L-Isoleucine => L-Isoleucyl-tRNA(Ile). ATP + L-Isoleucine + tRNA(Ile) <=> AMP + Diphosphate + L-Isoleucyl-tRNA(Ile) (R03656, EC 6.1.1.5). Catalysed by isoleucyl-tRNA synthetase: ileS (LDX54_07000).
  L-Leucine => L-Leucyl-tRNA. ATP + L-Leucine + tRNA(Leu) <=> AMP + Diphosphate + L-Leucyl-tRNA (R03657, EC 6.1.1.4). Catalysed by leucyl-tRNA synthetase: leuS (LDX54_04945).
  L-Lysine => L-Lysyl-tRNA. ATP + L-Lysine + tRNA(Lys) <=> AMP + Diphosphate + L-Lysyl-tRNA (R03658, EC 6.1.1.6). Catalysed by lysyl-tRNA synthetase, class II: lysS (LDX54_04070).
  L-Methionine => L-Methionyl-tRNA. ATP + L-Methionine + tRNA(Met) <=> AMP + Diphosphate + L-Methionyl-tRNA (R03659, EC 6.1.1.10). Catalysed by methionyl-tRNA synthetase: metG (LDX54_03605).
  L-Methionyl-tRNA + 10-Formyltetrahydrofolate <=> Tetrahydrofolate + N-Formylmethionyl-tRNA (R03940, EC 2.1.2.9). Catalysed by methionyl-tRNA formyltransferase: fmt (LDX54_05515).
  L-Phenylalanine => L-Phenylalanyl-tRNA(Phe). ATP + L-Phenylalanine + tRNA(Phe) <=> AMP + Diphosphate + L-Phenylalanyl-tRNA(Phe) (R03660, EC 6.1.1.20). Catalysed by phenylalanyl-tRNA synthetase alpha chain: pheS (LDX54_05250); phenylalanyl-tRNA synthetase beta chain: pheT (LDX54_05255).
  L-Proline => L-Prolyl-tRNA(Pro). ATP + L-Proline + tRNA(Pro) <=> AMP + Diphosphate + L-Prolyl-tRNA(Pro) (R03661, EC 6.1.1.15). Catalysed by prolyl-tRNA synthetase: LDX54_05840.
  L-Serine => L-Seryl-tRNA(Ser). ATP + L-Serine + tRNA(Ser) <=> AMP + Diphosphate + L-Seryl-tRNA(Ser) (R03662, EC 6.1.1.11). Catalysed by seryl-tRNA synthetase: serS (LDX54_00030).
  L-Threonine => L-Threonyl-tRNA(Thr). ATP + L-Threonine + tRNA(Thr) <=> AMP + Diphosphate + L-Threonyl-tRNA(Thr) (R03663, EC 6.1.1.3). Catalysed by threonyl-tRNA synthetase: thrS (LDX54_05145).
  L-Tryptophan => L-Tryptophanyl-tRNA(Trp). ATP + L-Tryptophan + tRNA(Trp) <=> AMP + Diphosphate + L-Tryptophanyl-tRNA(Trp) (R03664, EC 6.1.1.2). Catalysed by tryptophanyl-tRNA synthetase: trpS (LDX54_03585).
  L-Aspartate => L-Aspartyl-tRNA(Asp). tRNA(Asp) + L-Aspartate + ATP <=> L-Aspartyl-tRNA(Asp) + Diphosphate + AMP (R05577, EC 6.1.1.12). Catalysed by aspartyl-tRNA synthetase: aspS (LDX54_06195).
  L-Glutamate => L-Glutamyl-tRNA(Glu). tRNA(Glu) + L-Glutamate + ATP <=> L-Glutamyl-tRNA(Glu) + Diphosphate + AMP (R05578, EC 6.1.1.24). Catalysed by nondiscriminating glutamyl-tRNA synthetase: gltX.
  L-Serine => L-Seryl-tRNA(Sec). ATP + L-Serine + tRNA(Sec) <=> AMP + Diphosphate + L-Seryl-tRNA(Sec) (R08218, EC 6.1.1.11). Catalysed by seryl-tRNA synthetase: serS.

Other genes on the map
  LDX54_04840: tRNA-Asn [K14220]
  LDX54_09025: tRNA-Phe [K14231]
